566551.12 (emmamglass/ProbioticsAndWomensHealth), a genome-scale metabolic model of Cedecea davisae DSM 4568: subsystems with one or two reactions
The model file names no subsystems; reactions are grouped by the subsystem or pathway that their identifiers have in BiGG, VMH, KEGG or MetaCyc, so a group may be only a fragment of its pathway.
Identifiers like cnt:JT31_05040 are KEGG genes, often of other species, which seem to stand in for this genome's matching genes.

1. FMN reductase, EC 1.5.1.-, 1.5.1.29, 1.5.1.38
   NADPH + FMN + H+ <=> NADP + FMNH2  (cytosol)
   Genes: cnt:JT31_05040 or ag:BAE07058 or ana:alr4777
2. FMNH2:NAD+ oxidoreductase, EC 1.5.1.-, 1.5.1.29, 1.5.1.39
   NAD + FMNH2 <=> NADH + FMN + H+  (cytosol)
   Genes: ag:BAE07058 or ldb:Ldb2060 or clap:NCTC11466_04385
Subsystem: Butirosin and neomycin biosynthesis

1. GDPmannose:dolichyl-phosphate O-beta-D-mannosyltransferase, EC 2.4.1.83
   GDP-mannose + Dolichyl phosphate + H+ <=> Dolichyl phosphate D-mannose + GDP  (cytosol)
   Genes: iho:Igni_0440
Subsystem: N-Glycan biosynthesis

1. ATP:molybdopterin adenylyltransferase, EC 2.7.7.75
   Molybdopterin + ATP <=> 5'-O-{[({[(5aR,8R,9aR)-2-amino-4-oxo-6-sulfanyl-7-sulfido-3,5,5a,8,9a,10-hexahydro-4H-pyrano[3,2-g]pteridin-8-yl]methoxy}phosphinato)oxy]phosphinato}adenosine + PPi  (cytosol)
   Genes: rpne:NCTC8284_03738 or kmi:VW41_06230 or clap:NCTC11466_03900
2. Adenylyl-Molybdopterin:Molybdate Molybdate Transferase (Amp-Forming), EC 2.10.1.1
   Molybdate + 5'-O-{[({[(5aR,8R,9aR)-2-amino-4-oxo-6-sulfanyl-7-sulfido-3,5,5a,8,9a,10-hexahydro-4H-pyrano[3,2-g]pteridin-8-yl]methoxy}phosphinato)oxy]phosphinato}adenosine + H+ <=> Mo-molybdopterin + H2O + AMP  (cytosol)
   Genes: vmi:AL543_16920 or iva:Isova_2221 or aai:AARI_04680 or lxl:KDY119_02433 or ssal:SPISAL_00235 or cnt:JT31_20015
Subsystem: molybdenum cofactor biosynthesis

1. N-cyclohexylformamide hydro-lyase, EC 4.2.1.103
   N-Cyclohexylformamide + H+ <=> Cyclohexyl isocyanide + H2O  (cytosol)
   Genes: tgr:Tgr7_1680 or ecog:FIV45_01405 or aua:M673_22285 or nsr:NS506_06697 or sqz:FQU76_29230
2. epsilon-Caprolactone lactonohydrolase, EC 3.1.1.-, 3.1.1.17
   2-Oxepanone + H2O => 6-Hydroxyhexanoate + H+  (cytosol)
   Genes: lmoi:VV02_16325 or lmoi:VV02_08280 or kphy:AOZ06_24390 or aid:CTZ23_00565
Subsystem: Caprolactam degradation

1. 4-amino-5-aminomethyl-2-methylpyrimidine aminohydrolase, EC 3.5.99.2
   NH3 + Toxopyrimidine => (4-amino-2-methylpyrimidin-5-yl)methanaminium + H2O + H+  (cytosol)
   Genes: cen:LH86_18830
Subsystem: base-degraded thiamine salvage

1. 3-Ketolactose Hydrolase, EC 3.2.1.23
   3-Ketolactose + H2O <=> 3-Keto-beta-D-galactose + beta-D-Glucose  (cytosol)
   Genes: kpnk:BN49_2708 or cem:LH23_16950 or lrs:PX52LOC_03356 or vbh:CMV30_06060
Subsystem: lactose degradation II

1. Acrylamidase, EC 3.5.1.4
   Acrylamide + H2O => Acrylate + NH3  (cytosol)
   Genes: lagg:B0E33_10030 or lxl:KDY119_03100
2. NIT2 (NITRILASE 2), EC 3.5.5.1
   NH3 + PACT => Benzyl cyanide + 2 H2O + H+  (cytosol)
   Genes: swi:Swit_2469
Subsystem: Styrene degradation

1. Alcohol:Nad+ Oxidoreductase, EC 1.1.1.1
   (2-Naphthyl)methanol + NAD <=> 2-Naphthaldehyde + NADH + H+  (cytosol)
   Genes: buf:D8682_03365 or ene:ENT_01630 or hya:HY04AAS1_1631 or bul:BW21_1944 or cnt:JT31_16575 or cnt:JT31_22905 or reh:H16_B1699
2. 1-Hydroxymethylnaphthalene:Nad+ Oxidoreductase, EC 1.1.1.1
   1-Naphthalenemethanol + NAD <=> 1-Naphthaldehyde + NADH + H+  (cytosol)
   Genes: buf:D8682_03365 or ene:ENT_01630 or hya:HY04AAS1_1631 or bul:BW21_1944 or cnt:JT31_16575 or cnt:JT31_22905 or reh:H16_B1699
Subsystem: Naphthalene degradation

1. Retinol Dehydrogenase, EC 1.1.1.1, 1.1.1.105
   Retinol + NAD <=> Retinal + NADH + H+  (cytosol)
   Genes: buf:D8682_03365 or ene:ENT_01630 or hya:HY04AAS1_1631 or cnt:JT31_16575 or reh:H16_B1699
Subsystem: Retinol metabolism

1. Atech2, EC 4.2.1.119, 4.2.1.17, 4.2.1.55
   3-Hydroxybutanoyl-CoA <=> H2O + Crotonyl-CoA  (cytosol)
   Genes: clap:NCTC11466_02006 or cnt:JT31_00490 or sthr:BXT84_12400 or dex:HWD60_13890
Subsystem: unsaturated, even numbered fatty acid beta-oxidation

1. Atp:3'-Dephospho-Coa 5-Triphosphoribosyltransferase, EC 2.4.2.52, 2.7.8.25
   Dephospho-CoA + ATP <=> 2'-(5''-triphosphoribosyl)-3'-dephospho-CoA + Adenine  (cytosol)
   Genes: cso:CLS_26930 or auh:AWM75_07060 or cnt:JT31_10395 or cnt:JT31_09635
Subsystem: citrate lyase activation

1. rxn03327, EC 1.21.3.1
   ACV + O2 => Isopenicillin N + 2 H2O  (cytosol)
   Genes: sct:SCAT_5683
Subsystem: Penicillin and cephalosporin biosynthesis

1. Udp-N-Acetyl-D-Glucosamine:Undecaprenyl-Phosphate N-Acetyl-D-Glucosamine Phosphotransferase, EC 2.7.8.33
   Undecaprenylphosphate + UDP-N-acetylglucosamine <=> Undecaprenyl diphospho N-acetyl-glucosamine + UMP  (cytosol)
   Genes: cem:LH23_06010 or gur:Gura_3046
Subsystem: enterobacterial common antigen biosynthesis

1. D-Ribose Pyranase, EC 5.-.-.-, 5.4.99.-, 5.4.99.62
   Ribose <=> beta-D-Ribofuranose  (cytosol)
   Genes: buf:D8682_15465
Subsystem: ribose phosphorylation

1. Glu-Trna(Gln):L-Glutamine Amido-Ligase(Adp-Forming), EC 6.3.5.7
   Glu-tRNA(Gln) + H2O + ATP + L-Glutamine <=> Gln-tRNA(Gln) + ADP + Phosphate + L-Glutamate + H+  (cytosol)
   Genes: clap:NCTC11466_00995
2. Asp-tRNA(Asn):L-glutamine amido-ligase (ADP-forming), EC 6.3.5.6
   Asn-tRNA(Asn) + ADP + Phosphate + L-Glutamate + 2 H+ <=> Asp-tRNA(Asn) + H2O + ATP + L-Glutamine  (cytosol)
   Genes: clap:NCTC11466_00995
Subsystem: Aminoacyl-tRNA biosynthesis

1. R05506, EC 2.3.1.-, 2.3.1.16
   Benzoyl acetyl-CoA + CoA <=> Benzoyl-CoA + Acetyl-CoA  (cytosol)
   Genes: cnt:JT31_19195 or cnt:JT31_11425
Subsystem: Ethylbenzene degradation

1. Cmp-3-Deoxy-D-Manno-Oct-2-Ulosonate:(Kdo)2-Lipid Iva 3-Deoxy-D-Manno-Oct-2-Ulosonate Transferase [(2->8) Glycosidic Bond-Forming], EC 2.4.99.14
   CMP-KDO + kdo2-lipid iva <=> Kdo3-lipid IVA + CMP + H+  (cytosol)
   Genes: cnt:JT31_12185 or hhl:Halha_2401 or hor:Hore_18890
Subsystem: Kdo transfer to lipid IVA III (Chlamydia)

1. Pyruvate Dehydrogenase, EC 1.2.1.-, 1.2.1.M10, 1.2.4.1
   NAD + CoA + Pyruvate <=> NADH + CO2 + Acetyl-CoA  (cytosol)
   Genes: kmi:VW41_03610 or eas:Entas_0716 or put:PT7_3152 or aza:AZKH_3813 or kmi:VW41_03615
Subsystem: pyruvate fermentation to acetate and lactate I

1. Carbonic acid hydro-lyase, EC 4.2.1.1
   H+ + H2CO3 <=> H2O + CO2  (cytosol)
   Genes: dey:HYN24_00520 or asip:AQUSIP_11000 or sur:STAUR_2177 or smar:SM39_0912 or kmi:VW41_03655
Subsystem: cyanate degradation

1. Propionate--Coa Ligase, EC 6.2.1.1, 6.2.1.17
   ATP + CoA + Propionate => PPi + AMP + H+ + Propionyl-CoA  (cytosol)
   Genes: cnt:JT31_10850 or lok:Loa_02491
Subsystem: beta-alanine biosynthesis II

1. Phosphoenolpyruvate:glycerone phosphotransferase, EC 2.7.1.121
   Glycerone + Phosphoenolpyruvate => Pyruvate + Glycerone-phosphate  (cytosol)
   Genes: lxl:KDY119_01360 or frp:AX769_12110 or mmed:Mame_02107
Subsystem: glycerol degradation V

1. 2-Oxoglutarate dehydrogenase complex, EC 1.2.1.M9, 1.2.4.2, 1.8.1.4
   NAD + CoA + 2-Oxoglutarate <=> NADH + CO2 + Succinyl-CoA  (cytosol)
   Genes: eas:Entas_0716 or clap:NCTC11466_03248 or kmi:VW41_05995
Subsystem: superpathway of cytosolic glycolysis (plants), pyruvate dehydrogenase and TCA cycle

1. Glutathione: 15-HPETE oxidoreductase, EC 1.11.1.9
   15(S)-HPETE + 2 GSH => Oxidized glutathione + 15(S)-HETE + H2O  (cytosol)
   Genes: cem:LH23_14670 or rah:Rahaq_1646
2. Glutathione: 5-HPETE oxidoreductase, EC 1.11.1.9
   5(S)-HPETE + 2 GSH => 5-HETE + H2O + Oxidized glutathione  (cytosol)
   Genes: cem:LH23_14670 or rah:Rahaq_1646
Subsystem: Arachidonic acid metabolism

1. CTP:choline-phosphate cytidylyltransferase, EC 2.7.7.15
   2-Trimethylaminoethylphosphonate + CTP <=> CMP-2-trimethylaminoethylphosphonate + PPi + H+  (cytosol)
   Genes: cif:AL515_05935
2. acetyl-CoA:demethylphosphinothricin N-acetyltransferase, EC 2.3.1.-, 2.3.1.183
   Demethylphosphinothricin + Acetyl-CoA <=> N-Adpt + CoA + H+  (cytosol)
   Genes: sxi:SXIM_43020
Subsystem: Phosphonate and phosphinate metabolism

1. N-Acetyl-D-galactosaminyl-(N-acetylneuraminyl)-D-galactosyl-D- glucosylceramide N-acetylhexosaminohydrolase, EC 3.2.1.52
   GM2 + H2O <=> GM3 + N-Acetyl-beta-D-galactosamine  (cytosol)
   Genes: cnt:JT31_15035
Subsystem: Glycosphingolipid biosynthesis - ganglio series

1. Cholesterol:Nad+ 3-Oxidoreductase, EC 1.1.1.145, 5.3.3.1
   Cholesterol + NAD <=> Cholestenone + NADH + H+  (cytosol)
   Genes: kbs:EPA93_33540
2. Androsta-1,4-Diene-3,17-Dione,Nadh:Oxygen Oxidoreductase (9Alpha-Hydroxylating), EC 1.14.13.142
   1,4-Androstadiene-3,17-dione + NADH + O2 + H+ => 9alpha-Hydroxyandrosta-1,4-diene-3,17-dione + H2O + NAD  (cytosol)
   Genes: aql:BXU06_10045
Subsystem: Steroid degradation

1. (S)-3-Hydroxybutanoyl-CoA:NADP+ oxidoreductase, EC 1.1.1.157, 1.1.1.36
   3-Hydroxybutanoyl-CoA + NADP <=> Acetoacetyl-CoA + NADPH + H+  (cytosol)
   Genes: cnt:JT31_22410 or cem:LH23_16490
Subsystem: acetyl-CoA fermentation to butanoate II

1. D-Arabinose-5-Phosphate Aldose-Ketose-Isomerase, EC 5.3.1.13
   D-Ribulose5-phosphate <=> D-Arabinose5-phosphate  (cytosol)
   Genes: cnt:JT31_14755 or ree:electrica_03429 or lmt:LMRG_00183
Subsystem: superpathway of (Kdo)2-lipid A biosynthesis

1. dTDP-4-amino-4,6-dideoxy-D-glucose:2-oxoglutarate aminotransferase, EC 2.6.1.33
   dTDP-4-amino-4,6-dideoxy-D-glucose + 2-Oxoglutarate <=> L-Glutamate + dTDP-4-oxo-6-deoxy-D-glucose  (cytosol)
   Genes: shw:Sputw3181_1468
Subsystem: Polyketide sugar unit biosynthesis

1. Estrone 3-sulfate sulfohydrolase, EC 3.1.6.1, 3.1.6.2
   Estrone 3-sulfate + H2O => Estrone + Sulfate + H+  (cytosol)
   Genes: pcay:FRD00_07775 or cpe:CPE0231 or moc:BB934_10175 or vir:X953_15095
Subsystem: Steroid hormone biosynthesis

1. Dichlorochromopyrrolate,Nadh:Oxygen 2,5-Oxidoreductase (Dichloroarcyriaflavin A-Forming), EC 1.13.12.17
   3,4-Bis(7-chloroindol-3-yl)pyrrole-2,5-dicarboxylate + 4 NADH + 4 O2 + 6 H+ => Dichloroarcyriaflavin A + 6 H2O + 4 NAD + 2 CO2  (cytosol)
   Genes: ag:BAC10677
Subsystem: rebeccamycin biosynthesis

1. Propanoyl-Coa:Nadp+ 2-Oxidoreductase, Nucleus, EC 1.3.1.-, 1.3.1.84
   NADP + Propionyl-CoA <=> NADPH + H+ + Acrylyl-CoA  (cytosol)
   Genes: cnt:JT31_14530
Subsystem: Carbon fixation pathways in prokaryotes

1. 1-deoxy-1-imino-D-erythrose 4-phosphate synthase, EC 2.2.1.1
   Aminofructose 6-phosphate + ribose-5-phosphate <=> Iminoerythrose 4-phosphate + Sedoheptulose7-phosphate  (cytosol)
   Genes: kmi:VW41_15680 or clap:NCTC11466_01295 or cem:LH23_01810 or cem:LH23_22395 or apv:Apar_0129
Subsystem: Biosynthesis of ansamycins

1. R06113, EC 3.2.1.122, 3.2.1.93
   H2O + Trehalose 6-phosphate <=> beta-D-Glucose + beta-D-Glucose 6-phosphate  (cytosol)
   Genes: cem:LH23_02685 or bage:BADSM9389_10830 or cen:LH86_04540
Subsystem: trehalose degradation I (low osmolarity)

1. O3-Acetyl-L-serine acetate-lyase (adding hydrogen sulfide), EC 2.5.1.47
   O-Acetyl-L-serine + Selenide <=> Acetate + Selenocysteine  (cytosol)
   Genes: cen:LH86_10385 or pfla:Pflav_073950 or kmi:VW41_16245
Subsystem: superpathway of seleno-compound metabolism

1. Primary-Amine Oxidase, EC 1.4.3.21
   N-Methylputrescine + O2 => 1-Methylpyrrolinium + NH3 + H2O2  (cytosol)
   Genes: kmi:VW41_11840
2. Primary-Amine Oxidase, EC 1.4.3.21
   H2O + O2 + Cadaverine => 5-Aminopentanal + NH3 + H2O2  (cytosol)
   Genes: kmi:VW41_11840
Subsystem: Tropane, piperidine and pyridine alkaloid biosynthesis

1. 3alpha,7alpha-dihydroxy-5beta-cholestanoyl-CoA 25-epimerase, EC 5.1.99.4
   (25R)-3alpha,7alpha-Dihydroxy-5beta-cholestanoyl-CoA <=> (25S)-3alpha,7alpha-Dihydroxy-5beta-cholestanoyl-CoA  (cytosol)
   Genes: sok:D0B54_12315
2. 3alpha,7alpha,12alpha-trihydroxy-5beta-cholestan-26-oyl-CoA25-epimerase, EC 5.1.99.4
   (25R)-3alpha,7alpha,12alpha-Trihydroxy-5beta-cholestan-26-oyl-CoA <=> (25S)-3alpha,7alpha,12alpha-Trihydroxy-5beta-cholestan-26-oyl-CoA  (cytosol)
   Genes: sok:D0B54_12315
Subsystem: Primary bile acid biosynthesis

1. 4-Deoxy-4-Formamido-L-Arabinose-Phosphoundecaprenol Amidohydrolase, EC 3.5.1.-
   H2O + Undecaprenyl phosphate alpha-L-Ara4FN <=> Undecaprenyl phosphate alpha-L-Ara4N + Formate  (cytosol)
   Genes: kmi:VW41_09740
Subsystem: polymyxin resistance

1. N-(6-Aminohexanoyl)-6-aminohexanoate amidohydrolase, EC 3.5.1.46
   N-(6-Aminohexanoyl)-6-aminohexanoate + H2O <=> 2 Epsilcapramine  (cytosol)
   Genes: arr:ARUE_c40930
Subsystem: nylon-6 oligomer degradation

1. nitrate transport in via nitrite antiport
   Nitrite [extracellular] + Nitrate [extracellular] <=> Nitrite [cytosol] + Nitrate [cytosol]
Subsystem: nitrate reduction I (denitrification)

1. Farnesyl Diphosphate:Isopentenyl Diphosphate Farnesyl Cistransferase, EC 2.5.1.-
   Isopentenyldiphosphate + Farnesyldiphosphate => trans,trans,cis-Geranylgeranyl diphosphate + PPi + H+  (cytosol)
Subsystem: rubber biosynthesis

1. rxn41427_c, EC 2.8.1.m
   2 Reduced-ferredoxins + 3 H+ + H2S + L-Aspartate4-semialdehyde <=> 2 Oxidized-ferredoxins + H2O + Homocysteine  (cytosol)
Subsystem: L-methionine biosynthesis IV (archaea)

1. Udp-N-Acetyl-D-Mannosamine:N-Acetyl-Beta-D-Glucosaminyldiphosphoundecaprenol Beta-1,4-N-Acetylmannosaminyltransferase, EC 2.4.1.187
   Undecaprenyl diphospho N-acetyl-glucosamine + UDP-N-acetyl-D-mannosamine <=> N-Acetyl-beta-D-mannosaminyl-1,4-N-acetyl-D- glucosaminyldiphosphoundecaprenol + UDP  (cytosol)
Subsystem: poly(ribitol phosphate) wall teichoic acid biosynthesis I (B. subtilis)

1. RXN-9458.ce
   2 Fe2+ [extracellular] <=> 2 Fe2+ [cytosol]
Subsystem: iron reduction and absorption

1. RXN-12360, EC 6.2.1.-
   ATP + Malonate + ACP <=> PPi + AMP + Malonyl-acyl-carrierprotein-  (cytosol)
Subsystem: fatty acid biosynthesis (plant mitochondria)

1. (-)-Beta-Phellandrene Synthase, EC 4.2.3.52
   Geranyldiphosphate => PPi + H+ + (-)-beta-Phellandrene  (cytosol)
Subsystem: oleoresin monoterpene volatiles biosynthesis

1. L-Aspartate-4-Semialdehyde Hydro-Lyase (Adding Pyruvate And Cyclizing), EC 4.2.1.52
   Pyruvate + L-Aspartate4-semialdehyde => Dihydrodipicolinate + 2 H2O + H+  (cytosol)
Subsystem: L-lysine biosynthesis I

1. acyl-[acyl-carrier-protein] synthetase  (n-C10:0), EC 6.2.1.20
   Decanoate + ATP + ACP <=> PPi + AMP + H+ + Decanoyl-ACP  (cytosol)
Subsystem: 9-decynoate biosynthesis